glycine cleavage in an organism or community that the file does not name
Subsystem of Ectocarpus_Saccharina_orthofinder (natJimenez/eukaryo_methods), a genome-scale metabolic model of an organism or community that the file does not name. It holds 3 reactions and 7 genes.

1. glycine decarboxylase
   glycine + a [glycine-cleavage complex H protein] N6-lipoyl-L-lysine + H+ <=> a [glycine-cleavage complex H protein] N6-aminomethyldihydrolipoyl-L-lysine + CO2  (cytosol)
   Genes: (CBJ30901.1) or (CBJ48669.1)

2. aminomethyltransferase
   a [glycine-cleavage complex H protein] N6-aminomethyldihydrolipoyl-L-lysine + a tetrahydrofolate <=> a 5,10-methylene-tetrahydrofolate + a [glycine-cleavage complex H protein] N6-dihydrolipoyl-L-lysine + ammonium  (cytosol)
   Genes: (CBN79247.1) or (CBN74309.1) or (CBJ48669.1)

3. H-Gcv-protein-(dihydrolipoyl)lysine:NAD+ oxidoreductase
   a [glycine-cleavage complex H protein] N6-dihydrolipoyl-L-lysine + NAD+ <=> a [glycine-cleavage complex H protein] N6-lipoyl-L-lysine + NADH + H+  (cytosol)
   Genes: (CBN76663.1) or (CBN79667.1) or (CBJ29397.1)